Pathway: Thiamine metabolism - Mycoplasmopsis bovis HB0801
KEGG pathway mbi00730
Organism: Mycoplasmopsis bovis HB0801 (Prokaryotes > Bacteria > Mycoplasmatota > Mycoplasmopsis)
Projected from a reference pathway through KEGG orthologs, so not all of it need apply to this organism.
Class: Metabolism > Metabolism of cofactors and vitamins

Reactions
* Adenylyl-[sulfur-carrier protein] => Thiocarboxy-[sulfur-carrier protein]. [Enzyme]-S-sulfanylcysteine + Adenylyl-[sulfur-carrier protein] + Reduced acceptor <=> AMP + Thiocarboxy-[sulfur-carrier protein] + [Enzyme]-cysteine + Acceptor (R07461, EC 2.8.1.4). Catalysed by tRNA uracil 4-sulfurtransferase: thiI (Mbov_0141).
* Thiamin monophosphate => Thiamine. Thiamin monophosphate + H2O <=> Thiamine + Orthophosphate (R02135, EC 3.1.3.100). Catalysed by ribosome biogenesis GTPase / thiamine phosphate phosphatase: engC (Mbov_0234).
* Thiamin diphosphate => Thiamin monophosphate. Thiamin diphosphate + H2O <=> Thiamin monophosphate + Orthophosphate (R00615, EC 3.6.1.-). Catalysed by ribosome biogenesis GTPase / thiamine phosphate phosphatase: engC.
* Thiamin diphosphate => Thiamin triphosphate. Thiamin diphosphate + ADP <=> Thiamin triphosphate + AMP (R11319, EC 2.7.4.3). Catalysed by adenylate kinase: adk (Mbov_0603).
